A KEGG organism pathway
Organism: Shewanella baltica OS155 (Prokaryotes > Bacteria > other Gammaproteobacteria > Shewanella)
The steps and any description are KEGG's general ones. This genome's genes are matched to them by orthology.

[Reaction sequence 1]
1. UDP-glucose => UDP-glucuronate. UDP-glucose + H2O + 2 NAD+ <=> UDP-glucuronate + 2 NADH + 2 H+ (R00286, EC 1.1.1.22). Catalysed by UDPglucose 6-dehydrogenase: Sbal_0071.
2. UDP-glucuronate <=> UDP-D-galacturonate (R01385, EC 5.1.3.6). Catalysed by UDP-glucuronate 4-epimerase: Sbal_0070.

The pathway described above: Ascorbate and aldarate metabolism - Shewanella baltica OS155
KEGG pathway sbl00053
Class: Metabolism > Carbohydrate metabolism

[Modules complete in this genome]
- UDP-GlcA/GalA biosynthesis, UDP-Glc => UDP-GlcA => UDP-GalA (M00999)
